Lactobacillus crispatus 214-1 (Tjmoutinho/Lactobacillus): Propanoate metabolism
Organism: Lactobacillus crispatus
6 reactions and 9 genes.
The model file names no subsystems; reactions are grouped by the subsystem or pathway that their identifiers have in BiGG, VMH, KEGG or MetaCyc, so a group may be only a fragment of its pathway.

1. (S)-2-Methyl-3-oxopropanoyl-CoA:pyruvate carboxyltransferase (rxn00678_c), EC 2.1.3.1
   Pyruvate + D-methylmalonyl-CoA <-> Oxaloacetate + Propionyl-CoA  (cytosol)
   Genes: 679188_._3_._peg_._252

2. Malonyl-CoA:pyruvate carboxytransferase (rxn00258_c), EC 2.1.3.1
   Pyruvate + Malonyl-CoA <-> Acetyl-CoA + Oxaloacetate  (cytosol)
   Genes: 679188_._3_._peg_._252

3. propanoyl-CoA:phosphate propanoyltransferase (rxn00670_c), EC 2.3.1.-, 2.3.1.222, 2.3.1.8
   Phosphate + Propionyl-CoA <-> CoA + Propionyl phosphate  (cytosol)
   Genes: 679188_._3_._peg_._727

4. ATP:propanoate phosphotransferase (rxn00985_c), EC 2.7.2.1, 2.7.2.15
   ATP + Propionate <-> ADP + Propionyl phosphate  (cytosol)
   Genes: 679188_._3_._peg_._1382 or 679188_._3_._peg_._558 or 679188_._3_._peg_._699

5. 3-oxopropanoate:NADP+ oxidoreductase (CoA-malonylating) (rxn00532_c), EC 1.2.1.-, 1.2.1.18, 1.2.1.75
   NADP + CoA + 3-Oxopropanoate <-> NADPH + H+ + Malonyl-CoA  (cytosol)
   Genes: 679188_._3_._peg_._1694

6. 2-Hydroxybutyrate:NAD+ oxidoreductase (rxn00741_c), EC 1.1.1.27
   NAD + 2-Hydroxybutyrate <-> NADH + H+ + 2-Oxobutyrate  (cytosol)
   Genes: 679188_._3_._peg_._1676 or 679188_._3_._peg_._461 or 679188_._3_._peg_._615